Diacylglycerol O-acyltransferase (Diacylglycerol O-acyltransferase 1, DGAT1, UniProt O75907) (part 84 of 91)

Organism: Homo sapiens

Reactions catalysed:
DG(i-21:0/21:0/0:0) + Octanoyl-CoA => TG(i-21:0/21:0/8:0) + Coenzyme A
DG(i-21:0/21:0/0:0) + Anteisotridecanoyl-CoA => TG(i-21:0/21:0/a-13:0) + Coenzyme A
DG(i-21:0/21:0/0:0) + Anteisopentadecanoyl-CoA => TG(i-21:0/21:0/a-15:0) + Coenzyme A
DG(i-21:0/21:0/0:0) + Anteisoheptadecanoyl-CoA => TG(i-21:0/21:0/a-17:0) + Coenzyme A
DG(i-21:0/21:0/0:0) + Anteisoheneicosanoyl-CoA => TG(i-21:0/21:0/a-21:0) + Coenzyme A
DG(i-21:0/21:0/0:0) + Anteisopentacosanoyl-CoA => TG(i-21:0/21:0/a-25:0) + Coenzyme A
DG(i-21:0/21:0/0:0) + Isododecanoyl-CoA => TG(i-21:0/21:0/i-12:0) + Coenzyme A
DG(i-21:0/21:0/0:0) + Isotridecanoyl-CoA => TG(i-21:0/21:0/i-13:0) + Coenzyme A
DG(i-21:0/21:0/0:0) + Isotetradecanoyl-CoA => TG(i-21:0/21:0/i-14:0) + Coenzyme A
DG(i-21:0/21:0/0:0) + Isopentadecanoyl-CoA => TG(i-21:0/21:0/i-15:0) + Coenzyme A
DG(i-21:0/21:0/0:0) + Isohexadecanoyl-CoA => TG(i-21:0/21:0/i-16:0) + Coenzyme A
DG(i-21:0/21:0/0:0) + Isoheptadecanoyl-CoA => TG(i-21:0/21:0/i-17:0) + Coenzyme A
DG(i-21:0/21:0/0:0) + Isooctadecanoyl-CoA => TG(i-21:0/21:0/i-18:0) + Coenzyme A
DG(i-21:0/21:0/0:0) + Isononadecanoyl-CoA => TG(i-21:0/21:0/i-19:0) + Coenzyme A
DG(i-21:0/21:0/0:0) + Isoeicosanoyl-CoA => TG(i-21:0/21:0/i-20:0) + Coenzyme A
DG(i-21:0/21:0/0:0) + Isodocosanoyl-CoA => TG(i-21:0/21:0/i-22:0) + Coenzyme A
DG(i-21:0/21:0/0:0) + Isotetracosanoyl-CoA => TG(i-21:0/21:0/i-24:0) + Coenzyme A
DG(i-21:0/22:0/0:0) + Decanoyl-CoA => TG(i-21:0/22:0/10:0) + Coenzyme A
DG(i-21:0/22:0/0:0) + Lauroyl-CoA => TG(i-21:0/22:0/12:0) + Coenzyme A
DG(i-21:0/22:0/0:0) + Tridecanoyl-CoA => TG(i-21:0/22:0/13:0) + Coenzyme A
DG(i-21:0/22:0/0:0) + Tetradecanoyl-CoA  => TG(i-21:0/22:0/14:0) + Coenzyme A
DG(i-21:0/22:0/0:0) + Pentadecanoyl-CoA => TG(i-21:0/22:0/15:0) + Coenzyme A
DG(i-21:0/22:0/0:0) + Palmityl-CoA => TG(i-21:0/22:0/16:0) + Coenzyme A
DG(i-21:0/22:0/0:0) + Heptadecanoyl-CoA => TG(i-21:0/22:0/17:0) + Coenzyme A
DG(i-21:0/22:0/0:0) + Stearoyl-CoA => TG(i-21:0/22:0/18:0) + Coenzyme A
DG(i-21:0/22:0/0:0) + Nonadecanoyl-CoA => TG(i-21:0/22:0/19:0) + Coenzyme A
DG(i-21:0/22:0/0:0) + Eicosanoyl-CoA => TG(i-21:0/22:0/20:0) + Coenzyme A
DG(i-21:0/22:0/0:0) + Heneicosanoyl-CoA => TG(i-21:0/22:0/21:0) + Coenzyme A
DG(i-21:0/22:0/0:0) + Docosanoyl-CoA => TG(i-21:0/22:0/22:0) + Coenzyme A
DG(i-21:0/22:0/0:0) + Octanoyl-CoA => TG(i-21:0/22:0/8:0) + Coenzyme A
DG(i-21:0/22:0/0:0) + Anteisotridecanoyl-CoA => TG(i-21:0/22:0/a-13:0) + Coenzyme A
DG(i-21:0/22:0/0:0) + Anteisopentadecanoyl-CoA => TG(i-21:0/22:0/a-15:0) + Coenzyme A
DG(i-21:0/22:0/0:0) + Anteisoheptadecanoyl-CoA => TG(i-21:0/22:0/a-17:0) + Coenzyme A
DG(i-21:0/22:0/0:0) + Anteisoheneicosanoyl-CoA => TG(i-21:0/22:0/a-21:0) + Coenzyme A
DG(i-21:0/22:0/0:0) + Anteisopentacosanoyl-CoA => TG(i-21:0/22:0/a-25:0) + Coenzyme A
DG(i-21:0/22:0/0:0) + Isododecanoyl-CoA => TG(i-21:0/22:0/i-12:0) + Coenzyme A
DG(i-21:0/22:0/0:0) + Isotridecanoyl-CoA => TG(i-21:0/22:0/i-13:0) + Coenzyme A
DG(i-21:0/22:0/0:0) + Isotetradecanoyl-CoA => TG(i-21:0/22:0/i-14:0) + Coenzyme A
DG(i-21:0/22:0/0:0) + Isopentadecanoyl-CoA => TG(i-21:0/22:0/i-15:0) + Coenzyme A
DG(i-21:0/22:0/0:0) + Isohexadecanoyl-CoA => TG(i-21:0/22:0/i-16:0) + Coenzyme A
DG(i-21:0/22:0/0:0) + Isoheptadecanoyl-CoA => TG(i-21:0/22:0/i-17:0) + Coenzyme A
DG(i-21:0/22:0/0:0) + Isooctadecanoyl-CoA => TG(i-21:0/22:0/i-18:0) + Coenzyme A
DG(i-21:0/22:0/0:0) + Isononadecanoyl-CoA => TG(i-21:0/22:0/i-19:0) + Coenzyme A
DG(i-21:0/22:0/0:0) + Isoeicosanoyl-CoA => TG(i-21:0/22:0/i-20:0) + Coenzyme A
DG(i-21:0/22:0/0:0) + Isodocosanoyl-CoA => TG(i-21:0/22:0/i-22:0) + Coenzyme A
DG(i-21:0/22:0/0:0) + Isotetracosanoyl-CoA => TG(i-21:0/22:0/i-24:0) + Coenzyme A
DG(i-21:0/8:0/0:0) + Decanoyl-CoA => TG(i-21:0/8:0/10:0) + Coenzyme A
DG(i-21:0/8:0/0:0) + Lauroyl-CoA => TG(i-21:0/8:0/12:0) + Coenzyme A
DG(i-21:0/8:0/0:0) + Tridecanoyl-CoA => TG(i-21:0/8:0/13:0) + Coenzyme A
DG(i-21:0/8:0/0:0) + Tetradecanoyl-CoA  => TG(i-21:0/8:0/14:0) + Coenzyme A
DG(i-21:0/8:0/0:0) + Pentadecanoyl-CoA => TG(i-21:0/8:0/15:0) + Coenzyme A
DG(i-21:0/8:0/0:0) + Palmityl-CoA => TG(i-21:0/8:0/16:0) + Coenzyme A
DG(i-21:0/8:0/0:0) + Heptadecanoyl-CoA => TG(i-21:0/8:0/17:0) + Coenzyme A
DG(i-21:0/8:0/0:0) + Stearoyl-CoA => TG(i-21:0/8:0/18:0) + Coenzyme A
DG(i-21:0/8:0/0:0) + Nonadecanoyl-CoA => TG(i-21:0/8:0/19:0) + Coenzyme A
DG(i-21:0/8:0/0:0) + Eicosanoyl-CoA => TG(i-21:0/8:0/20:0) + Coenzyme A
DG(i-21:0/8:0/0:0) + Heneicosanoyl-CoA => TG(i-21:0/8:0/21:0) + Coenzyme A
DG(i-21:0/8:0/0:0) + Docosanoyl-CoA => TG(i-21:0/8:0/22:0) + Coenzyme A
DG(i-21:0/8:0/0:0) + Octanoyl-CoA => TG(i-21:0/8:0/8:0) + Coenzyme A
DG(i-21:0/8:0/0:0) + Anteisotridecanoyl-CoA => TG(i-21:0/8:0/a-13:0) + Coenzyme A
DG(i-21:0/8:0/0:0) + Anteisopentadecanoyl-CoA => TG(i-21:0/8:0/a-15:0) + Coenzyme A
DG(i-21:0/8:0/0:0) + Anteisoheptadecanoyl-CoA => TG(i-21:0/8:0/a-17:0) + Coenzyme A
DG(i-21:0/8:0/0:0) + Anteisoheneicosanoyl-CoA => TG(i-21:0/8:0/a-21:0) + Coenzyme A
DG(i-21:0/8:0/0:0) + Anteisopentacosanoyl-CoA => TG(i-21:0/8:0/a-25:0) + Coenzyme A
DG(i-21:0/8:0/0:0) + Isododecanoyl-CoA => TG(i-21:0/8:0/i-12:0) + Coenzyme A
DG(i-21:0/8:0/0:0) + Isotridecanoyl-CoA => TG(i-21:0/8:0/i-13:0) + Coenzyme A
DG(i-21:0/8:0/0:0) + Isotetradecanoyl-CoA => TG(i-21:0/8:0/i-14:0) + Coenzyme A
DG(i-21:0/8:0/0:0) + Isopentadecanoyl-CoA => TG(i-21:0/8:0/i-15:0) + Coenzyme A
DG(i-21:0/8:0/0:0) + Isohexadecanoyl-CoA => TG(i-21:0/8:0/i-16:0) + Coenzyme A
DG(i-21:0/8:0/0:0) + Isoheptadecanoyl-CoA => TG(i-21:0/8:0/i-17:0) + Coenzyme A
DG(i-21:0/8:0/0:0) + Isooctadecanoyl-CoA => TG(i-21:0/8:0/i-18:0) + Coenzyme A
DG(i-21:0/8:0/0:0) + Isononadecanoyl-CoA => TG(i-21:0/8:0/i-19:0) + Coenzyme A
DG(i-21:0/8:0/0:0) + Isoeicosanoyl-CoA => TG(i-21:0/8:0/i-20:0) + Coenzyme A
DG(i-21:0/8:0/0:0) + Isodocosanoyl-CoA => TG(i-21:0/8:0/i-22:0) + Coenzyme A
DG(i-21:0/8:0/0:0) + Isotetracosanoyl-CoA => TG(i-21:0/8:0/i-24:0) + Coenzyme A
DG(i-21:0/a-13:0/0:0) + Decanoyl-CoA => TG(i-21:0/a-13:0/10:0) + Coenzyme A
DG(i-21:0/a-13:0/0:0) + Lauroyl-CoA => TG(i-21:0/a-13:0/12:0) + Coenzyme A
DG(i-21:0/a-13:0/0:0) + Tridecanoyl-CoA => TG(i-21:0/a-13:0/13:0) + Coenzyme A
DG(i-21:0/a-13:0/0:0) + Tetradecanoyl-CoA  => TG(i-21:0/a-13:0/14:0) + Coenzyme A
DG(i-21:0/a-13:0/0:0) + Pentadecanoyl-CoA => TG(i-21:0/a-13:0/15:0) + Coenzyme A
DG(i-21:0/a-13:0/0:0) + Palmityl-CoA => TG(i-21:0/a-13:0/16:0) + Coenzyme A
DG(i-21:0/a-13:0/0:0) + Heptadecanoyl-CoA => TG(i-21:0/a-13:0/17:0) + Coenzyme A
DG(i-21:0/a-13:0/0:0) + Stearoyl-CoA => TG(i-21:0/a-13:0/18:0) + Coenzyme A
DG(i-21:0/a-13:0/0:0) + Nonadecanoyl-CoA => TG(i-21:0/a-13:0/19:0) + Coenzyme A
DG(i-21:0/a-13:0/0:0) + Eicosanoyl-CoA => TG(i-21:0/a-13:0/20:0) + Coenzyme A
DG(i-21:0/a-13:0/0:0) + Heneicosanoyl-CoA => TG(i-21:0/a-13:0/21:0) + Coenzyme A
DG(i-21:0/a-13:0/0:0) + Docosanoyl-CoA => TG(i-21:0/a-13:0/22:0) + Coenzyme A
DG(i-21:0/a-13:0/0:0) + Octanoyl-CoA => TG(i-21:0/a-13:0/8:0) + Coenzyme A
DG(i-21:0/a-13:0/0:0) + Anteisotridecanoyl-CoA => TG(i-21:0/a-13:0/a-13:0) + Coenzyme A
DG(i-21:0/a-13:0/0:0) + Anteisopentadecanoyl-CoA => TG(i-21:0/a-13:0/a-15:0) + Coenzyme A
DG(i-21:0/a-13:0/0:0) + Anteisoheptadecanoyl-CoA => TG(i-21:0/a-13:0/a-17:0) + Coenzyme A
DG(i-21:0/a-13:0/0:0) + Anteisoheneicosanoyl-CoA => TG(i-21:0/a-13:0/a-21:0) + Coenzyme A
DG(i-21:0/a-13:0/0:0) + Anteisopentacosanoyl-CoA => TG(i-21:0/a-13:0/a-25:0) + Coenzyme A
DG(i-21:0/a-13:0/0:0) + Isododecanoyl-CoA => TG(i-21:0/a-13:0/i-12:0) + Coenzyme A
DG(i-21:0/a-13:0/0:0) + Isotridecanoyl-CoA => TG(i-21:0/a-13:0/i-13:0) + Coenzyme A
DG(i-21:0/a-13:0/0:0) + Isotetradecanoyl-CoA => TG(i-21:0/a-13:0/i-14:0) + Coenzyme A
DG(i-21:0/a-13:0/0:0) + Isopentadecanoyl-CoA => TG(i-21:0/a-13:0/i-15:0) + Coenzyme A
DG(i-21:0/a-13:0/0:0) + Isohexadecanoyl-CoA => TG(i-21:0/a-13:0/i-16:0) + Coenzyme A
DG(i-21:0/a-13:0/0:0) + Isoheptadecanoyl-CoA => TG(i-21:0/a-13:0/i-17:0) + Coenzyme A
DG(i-21:0/a-13:0/0:0) + Isooctadecanoyl-CoA => TG(i-21:0/a-13:0/i-18:0) + Coenzyme A
DG(i-21:0/a-13:0/0:0) + Isononadecanoyl-CoA => TG(i-21:0/a-13:0/i-19:0) + Coenzyme A
DG(i-21:0/a-13:0/0:0) + Isoeicosanoyl-CoA => TG(i-21:0/a-13:0/i-20:0) + Coenzyme A
DG(i-21:0/a-13:0/0:0) + Isodocosanoyl-CoA => TG(i-21:0/a-13:0/i-22:0) + Coenzyme A
DG(i-21:0/a-13:0/0:0) + Isotetracosanoyl-CoA => TG(i-21:0/a-13:0/i-24:0) + Coenzyme A
DG(i-21:0/a-15:0/0:0) + Decanoyl-CoA => TG(i-21:0/a-15:0/10:0) + Coenzyme A
DG(i-21:0/a-15:0/0:0) + Lauroyl-CoA => TG(i-21:0/a-15:0/12:0) + Coenzyme A
DG(i-21:0/a-15:0/0:0) + Tridecanoyl-CoA => TG(i-21:0/a-15:0/13:0) + Coenzyme A
DG(i-21:0/a-15:0/0:0) + Tetradecanoyl-CoA  => TG(i-21:0/a-15:0/14:0) + Coenzyme A
DG(i-21:0/a-15:0/0:0) + Pentadecanoyl-CoA => TG(i-21:0/a-15:0/15:0) + Coenzyme A
DG(i-21:0/a-15:0/0:0) + Palmityl-CoA => TG(i-21:0/a-15:0/16:0) + Coenzyme A
DG(i-21:0/a-15:0/0:0) + Heptadecanoyl-CoA => TG(i-21:0/a-15:0/17:0) + Coenzyme A
DG(i-21:0/a-15:0/0:0) + Stearoyl-CoA => TG(i-21:0/a-15:0/18:0) + Coenzyme A
DG(i-21:0/a-15:0/0:0) + Nonadecanoyl-CoA => TG(i-21:0/a-15:0/19:0) + Coenzyme A
DG(i-21:0/a-15:0/0:0) + Eicosanoyl-CoA => TG(i-21:0/a-15:0/20:0) + Coenzyme A
DG(i-21:0/a-15:0/0:0) + Heneicosanoyl-CoA => TG(i-21:0/a-15:0/21:0) + Coenzyme A
DG(i-21:0/a-15:0/0:0) + Docosanoyl-CoA => TG(i-21:0/a-15:0/22:0) + Coenzyme A
DG(i-21:0/a-15:0/0:0) + Octanoyl-CoA => TG(i-21:0/a-15:0/8:0) + Coenzyme A
DG(i-21:0/a-15:0/0:0) + Anteisotridecanoyl-CoA => TG(i-21:0/a-15:0/a-13:0) + Coenzyme A
DG(i-21:0/a-15:0/0:0) + Anteisopentadecanoyl-CoA => TG(i-21:0/a-15:0/a-15:0) + Coenzyme A
DG(i-21:0/a-15:0/0:0) + Anteisoheptadecanoyl-CoA => TG(i-21:0/a-15:0/a-17:0) + Coenzyme A
DG(i-21:0/a-15:0/0:0) + Anteisoheneicosanoyl-CoA => TG(i-21:0/a-15:0/a-21:0) + Coenzyme A
DG(i-21:0/a-15:0/0:0) + Anteisopentacosanoyl-CoA => TG(i-21:0/a-15:0/a-25:0) + Coenzyme A
DG(i-21:0/a-15:0/0:0) + Isododecanoyl-CoA => TG(i-21:0/a-15:0/i-12:0) + Coenzyme A
DG(i-21:0/a-15:0/0:0) + Isotridecanoyl-CoA => TG(i-21:0/a-15:0/i-13:0) + Coenzyme A
DG(i-21:0/a-15:0/0:0) + Isotetradecanoyl-CoA => TG(i-21:0/a-15:0/i-14:0) + Coenzyme A
DG(i-21:0/a-15:0/0:0) + Isopentadecanoyl-CoA => TG(i-21:0/a-15:0/i-15:0) + Coenzyme A
DG(i-21:0/a-15:0/0:0) + Isohexadecanoyl-CoA => TG(i-21:0/a-15:0/i-16:0) + Coenzyme A
DG(i-21:0/a-15:0/0:0) + Isoheptadecanoyl-CoA => TG(i-21:0/a-15:0/i-17:0) + Coenzyme A
DG(i-21:0/a-15:0/0:0) + Isooctadecanoyl-CoA => TG(i-21:0/a-15:0/i-18:0) + Coenzyme A
DG(i-21:0/a-15:0/0:0) + Isononadecanoyl-CoA => TG(i-21:0/a-15:0/i-19:0) + Coenzyme A
DG(i-21:0/a-15:0/0:0) + Isoeicosanoyl-CoA => TG(i-21:0/a-15:0/i-20:0) + Coenzyme A
DG(i-21:0/a-15:0/0:0) + Isodocosanoyl-CoA => TG(i-21:0/a-15:0/i-22:0) + Coenzyme A
DG(i-21:0/a-15:0/0:0) + Isotetracosanoyl-CoA => TG(i-21:0/a-15:0/i-24:0) + Coenzyme A
DG(i-21:0/a-17:0/0:0) + Decanoyl-CoA => TG(i-21:0/a-17:0/10:0) + Coenzyme A
DG(i-21:0/a-17:0/0:0) + Lauroyl-CoA => TG(i-21:0/a-17:0/12:0) + Coenzyme A
DG(i-21:0/a-17:0/0:0) + Tridecanoyl-CoA => TG(i-21:0/a-17:0/13:0) + Coenzyme A
DG(i-21:0/a-17:0/0:0) + Tetradecanoyl-CoA  => TG(i-21:0/a-17:0/14:0) + Coenzyme A
DG(i-21:0/a-17:0/0:0) + Pentadecanoyl-CoA => TG(i-21:0/a-17:0/15:0) + Coenzyme A
DG(i-21:0/a-17:0/0:0) + Palmityl-CoA => TG(i-21:0/a-17:0/16:0) + Coenzyme A
DG(i-21:0/a-17:0/0:0) + Heptadecanoyl-CoA => TG(i-21:0/a-17:0/17:0) + Coenzyme A
DG(i-21:0/a-17:0/0:0) + Stearoyl-CoA => TG(i-21:0/a-17:0/18:0) + Coenzyme A
DG(i-21:0/a-17:0/0:0) + Nonadecanoyl-CoA => TG(i-21:0/a-17:0/19:0) + Coenzyme A
DG(i-21:0/a-17:0/0:0) + Eicosanoyl-CoA => TG(i-21:0/a-17:0/20:0) + Coenzyme A
DG(i-21:0/a-17:0/0:0) + Heneicosanoyl-CoA => TG(i-21:0/a-17:0/21:0) + Coenzyme A
DG(i-21:0/a-17:0/0:0) + Docosanoyl-CoA => TG(i-21:0/a-17:0/22:0) + Coenzyme A
DG(i-21:0/a-17:0/0:0) + Octanoyl-CoA => TG(i-21:0/a-17:0/8:0) + Coenzyme A
DG(i-21:0/a-17:0/0:0) + Anteisotridecanoyl-CoA => TG(i-21:0/a-17:0/a-13:0) + Coenzyme A
DG(i-21:0/a-17:0/0:0) + Anteisopentadecanoyl-CoA => TG(i-21:0/a-17:0/a-15:0) + Coenzyme A
DG(i-21:0/a-17:0/0:0) + Anteisoheptadecanoyl-CoA => TG(i-21:0/a-17:0/a-17:0) + Coenzyme A
DG(i-21:0/a-17:0/0:0) + Anteisoheneicosanoyl-CoA => TG(i-21:0/a-17:0/a-21:0) + Coenzyme A
DG(i-21:0/a-17:0/0:0) + Anteisopentacosanoyl-CoA => TG(i-21:0/a-17:0/a-25:0) + Coenzyme A
DG(i-21:0/a-17:0/0:0) + Isododecanoyl-CoA => TG(i-21:0/a-17:0/i-12:0) + Coenzyme A
DG(i-21:0/a-17:0/0:0) + Isotridecanoyl-CoA => TG(i-21:0/a-17:0/i-13:0) + Coenzyme A
DG(i-21:0/a-17:0/0:0) + Isotetradecanoyl-CoA => TG(i-21:0/a-17:0/i-14:0) + Coenzyme A
DG(i-21:0/a-17:0/0:0) + Isopentadecanoyl-CoA => TG(i-21:0/a-17:0/i-15:0) + Coenzyme A
DG(i-21:0/a-17:0/0:0) + Isohexadecanoyl-CoA => TG(i-21:0/a-17:0/i-16:0) + Coenzyme A
DG(i-21:0/a-17:0/0:0) + Isoheptadecanoyl-CoA => TG(i-21:0/a-17:0/i-17:0) + Coenzyme A
DG(i-21:0/a-17:0/0:0) + Isooctadecanoyl-CoA => TG(i-21:0/a-17:0/i-18:0) + Coenzyme A
DG(i-21:0/a-17:0/0:0) + Isononadecanoyl-CoA => TG(i-21:0/a-17:0/i-19:0) + Coenzyme A
DG(i-21:0/a-17:0/0:0) + Isoeicosanoyl-CoA => TG(i-21:0/a-17:0/i-20:0) + Coenzyme A
DG(i-21:0/a-17:0/0:0) + Isodocosanoyl-CoA => TG(i-21:0/a-17:0/i-22:0) + Coenzyme A
DG(i-21:0/a-17:0/0:0) + Isotetracosanoyl-CoA => TG(i-21:0/a-17:0/i-24:0) + Coenzyme A
DG(i-21:0/a-21:0/0:0) + Decanoyl-CoA => TG(i-21:0/a-21:0/10:0) + Coenzyme A
DG(i-21:0/a-21:0/0:0) + Lauroyl-CoA => TG(i-21:0/a-21:0/12:0) + Coenzyme A
DG(i-21:0/a-21:0/0:0) + Tridecanoyl-CoA => TG(i-21:0/a-21:0/13:0) + Coenzyme A
DG(i-21:0/a-21:0/0:0) + Tetradecanoyl-CoA  => TG(i-21:0/a-21:0/14:0) + Coenzyme A
DG(i-21:0/a-21:0/0:0) + Pentadecanoyl-CoA => TG(i-21:0/a-21:0/15:0) + Coenzyme A
DG(i-21:0/a-21:0/0:0) + Palmityl-CoA => TG(i-21:0/a-21:0/16:0) + Coenzyme A
DG(i-21:0/a-21:0/0:0) + Heptadecanoyl-CoA => TG(i-21:0/a-21:0/17:0) + Coenzyme A
DG(i-21:0/a-21:0/0:0) + Stearoyl-CoA => TG(i-21:0/a-21:0/18:0) + Coenzyme A
DG(i-21:0/a-21:0/0:0) + Nonadecanoyl-CoA => TG(i-21:0/a-21:0/19:0) + Coenzyme A
DG(i-21:0/a-21:0/0:0) + Eicosanoyl-CoA => TG(i-21:0/a-21:0/20:0) + Coenzyme A
DG(i-21:0/a-21:0/0:0) + Heneicosanoyl-CoA => TG(i-21:0/a-21:0/21:0) + Coenzyme A
DG(i-21:0/a-21:0/0:0) + Docosanoyl-CoA => TG(i-21:0/a-21:0/22:0) + Coenzyme A
DG(i-21:0/a-21:0/0:0) + Octanoyl-CoA => TG(i-21:0/a-21:0/8:0) + Coenzyme A
DG(i-21:0/a-21:0/0:0) + Anteisotridecanoyl-CoA => TG(i-21:0/a-21:0/a-13:0) + Coenzyme A
DG(i-21:0/a-21:0/0:0) + Anteisopentadecanoyl-CoA => TG(i-21:0/a-21:0/a-15:0) + Coenzyme A
DG(i-21:0/a-21:0/0:0) + Anteisoheptadecanoyl-CoA => TG(i-21:0/a-21:0/a-17:0) + Coenzyme A
DG(i-21:0/a-21:0/0:0) + Anteisoheneicosanoyl-CoA => TG(i-21:0/a-21:0/a-21:0) + Coenzyme A
DG(i-21:0/a-21:0/0:0) + Anteisopentacosanoyl-CoA => TG(i-21:0/a-21:0/a-25:0) + Coenzyme A
DG(i-21:0/a-21:0/0:0) + Isododecanoyl-CoA => TG(i-21:0/a-21:0/i-12:0) + Coenzyme A
DG(i-21:0/a-21:0/0:0) + Isotridecanoyl-CoA => TG(i-21:0/a-21:0/i-13:0) + Coenzyme A
DG(i-21:0/a-21:0/0:0) + Isotetradecanoyl-CoA => TG(i-21:0/a-21:0/i-14:0) + Coenzyme A
DG(i-21:0/a-21:0/0:0) + Isopentadecanoyl-CoA => TG(i-21:0/a-21:0/i-15:0) + Coenzyme A
DG(i-21:0/a-21:0/0:0) + Isohexadecanoyl-CoA => TG(i-21:0/a-21:0/i-16:0) + Coenzyme A
DG(i-21:0/a-21:0/0:0) + Isoheptadecanoyl-CoA => TG(i-21:0/a-21:0/i-17:0) + Coenzyme A
DG(i-21:0/a-21:0/0:0) + Isooctadecanoyl-CoA => TG(i-21:0/a-21:0/i-18:0) + Coenzyme A
DG(i-21:0/a-21:0/0:0) + Isononadecanoyl-CoA => TG(i-21:0/a-21:0/i-19:0) + Coenzyme A
DG(i-21:0/a-21:0/0:0) + Isoeicosanoyl-CoA => TG(i-21:0/a-21:0/i-20:0) + Coenzyme A
DG(i-21:0/a-21:0/0:0) + Isodocosanoyl-CoA => TG(i-21:0/a-21:0/i-22:0) + Coenzyme A
DG(i-21:0/a-21:0/0:0) + Isotetracosanoyl-CoA => TG(i-21:0/a-21:0/i-24:0) + Coenzyme A
DG(i-21:0/a-25:0/0:0) + Decanoyl-CoA => TG(i-21:0/a-25:0/10:0) + Coenzyme A
DG(i-21:0/a-25:0/0:0) + Lauroyl-CoA => TG(i-21:0/a-25:0/12:0) + Coenzyme A
DG(i-21:0/a-25:0/0:0) + Tridecanoyl-CoA => TG(i-21:0/a-25:0/13:0) + Coenzyme A
DG(i-21:0/a-25:0/0:0) + Tetradecanoyl-CoA  => TG(i-21:0/a-25:0/14:0) + Coenzyme A
DG(i-21:0/a-25:0/0:0) + Pentadecanoyl-CoA => TG(i-21:0/a-25:0/15:0) + Coenzyme A
DG(i-21:0/a-25:0/0:0) + Palmityl-CoA => TG(i-21:0/a-25:0/16:0) + Coenzyme A
DG(i-21:0/a-25:0/0:0) + Heptadecanoyl-CoA => TG(i-21:0/a-25:0/17:0) + Coenzyme A
DG(i-21:0/a-25:0/0:0) + Stearoyl-CoA => TG(i-21:0/a-25:0/18:0) + Coenzyme A
DG(i-21:0/a-25:0/0:0) + Nonadecanoyl-CoA => TG(i-21:0/a-25:0/19:0) + Coenzyme A
DG(i-21:0/a-25:0/0:0) + Eicosanoyl-CoA => TG(i-21:0/a-25:0/20:0) + Coenzyme A
DG(i-21:0/a-25:0/0:0) + Heneicosanoyl-CoA => TG(i-21:0/a-25:0/21:0) + Coenzyme A
DG(i-21:0/a-25:0/0:0) + Docosanoyl-CoA => TG(i-21:0/a-25:0/22:0) + Coenzyme A
DG(i-21:0/a-25:0/0:0) + Octanoyl-CoA => TG(i-21:0/a-25:0/8:0) + Coenzyme A
DG(i-21:0/a-25:0/0:0) + Anteisotridecanoyl-CoA => TG(i-21:0/a-25:0/a-13:0) + Coenzyme A
DG(i-21:0/a-25:0/0:0) + Anteisopentadecanoyl-CoA => TG(i-21:0/a-25:0/a-15:0) + Coenzyme A
DG(i-21:0/a-25:0/0:0) + Anteisoheptadecanoyl-CoA => TG(i-21:0/a-25:0/a-17:0) + Coenzyme A
DG(i-21:0/a-25:0/0:0) + Anteisoheneicosanoyl-CoA => TG(i-21:0/a-25:0/a-21:0) + Coenzyme A
DG(i-21:0/a-25:0/0:0) + Anteisopentacosanoyl-CoA => TG(i-21:0/a-25:0/a-25:0) + Coenzyme A
DG(i-21:0/a-25:0/0:0) + Isododecanoyl-CoA => TG(i-21:0/a-25:0/i-12:0) + Coenzyme A
DG(i-21:0/a-25:0/0:0) + Isotridecanoyl-CoA => TG(i-21:0/a-25:0/i-13:0) + Coenzyme A
DG(i-21:0/a-25:0/0:0) + Isotetradecanoyl-CoA => TG(i-21:0/a-25:0/i-14:0) + Coenzyme A
DG(i-21:0/a-25:0/0:0) + Isopentadecanoyl-CoA => TG(i-21:0/a-25:0/i-15:0) + Coenzyme A
DG(i-21:0/a-25:0/0:0) + Isohexadecanoyl-CoA => TG(i-21:0/a-25:0/i-16:0) + Coenzyme A
DG(i-21:0/a-25:0/0:0) + Isoheptadecanoyl-CoA => TG(i-21:0/a-25:0/i-17:0) + Coenzyme A
DG(i-21:0/a-25:0/0:0) + Isooctadecanoyl-CoA => TG(i-21:0/a-25:0/i-18:0) + Coenzyme A
DG(i-21:0/a-25:0/0:0) + Isononadecanoyl-CoA => TG(i-21:0/a-25:0/i-19:0) + Coenzyme A
DG(i-21:0/a-25:0/0:0) + Isoeicosanoyl-CoA => TG(i-21:0/a-25:0/i-20:0) + Coenzyme A
DG(i-21:0/a-25:0/0:0) + Isodocosanoyl-CoA => TG(i-21:0/a-25:0/i-22:0) + Coenzyme A
DG(i-21:0/a-25:0/0:0) + Isotetracosanoyl-CoA => TG(i-21:0/a-25:0/i-24:0) + Coenzyme A
DG(i-21:0/i-12:0/0:0) + Decanoyl-CoA => TG(i-21:0/i-12:0/10:0) + Coenzyme A
DG(i-21:0/i-12:0/0:0) + Lauroyl-CoA => TG(i-21:0/i-12:0/12:0) + Coenzyme A
DG(i-21:0/i-12:0/0:0) + Tridecanoyl-CoA => TG(i-21:0/i-12:0/13:0) + Coenzyme A
DG(i-21:0/i-12:0/0:0) + Tetradecanoyl-CoA  => TG(i-21:0/i-12:0/14:0) + Coenzyme A
DG(i-21:0/i-12:0/0:0) + Pentadecanoyl-CoA => TG(i-21:0/i-12:0/15:0) + Coenzyme A
DG(i-21:0/i-12:0/0:0) + Palmityl-CoA => TG(i-21:0/i-12:0/16:0) + Coenzyme A
DG(i-21:0/i-12:0/0:0) + Heptadecanoyl-CoA => TG(i-21:0/i-12:0/17:0) + Coenzyme A
DG(i-21:0/i-12:0/0:0) + Stearoyl-CoA => TG(i-21:0/i-12:0/18:0) + Coenzyme A
DG(i-21:0/i-12:0/0:0) + Nonadecanoyl-CoA => TG(i-21:0/i-12:0/19:0) + Coenzyme A
DG(i-21:0/i-12:0/0:0) + Eicosanoyl-CoA => TG(i-21:0/i-12:0/20:0) + Coenzyme A
DG(i-21:0/i-12:0/0:0) + Heneicosanoyl-CoA => TG(i-21:0/i-12:0/21:0) + Coenzyme A
DG(i-21:0/i-12:0/0:0) + Docosanoyl-CoA => TG(i-21:0/i-12:0/22:0) + Coenzyme A
DG(i-21:0/i-12:0/0:0) + Octanoyl-CoA => TG(i-21:0/i-12:0/8:0) + Coenzyme A
DG(i-21:0/i-12:0/0:0) + Anteisotridecanoyl-CoA => TG(i-21:0/i-12:0/a-13:0) + Coenzyme A
DG(i-21:0/i-12:0/0:0) + Anteisopentadecanoyl-CoA => TG(i-21:0/i-12:0/a-15:0) + Coenzyme A
DG(i-21:0/i-12:0/0:0) + Anteisoheptadecanoyl-CoA => TG(i-21:0/i-12:0/a-17:0) + Coenzyme A
DG(i-21:0/i-12:0/0:0) + Anteisoheneicosanoyl-CoA => TG(i-21:0/i-12:0/a-21:0) + Coenzyme A
DG(i-21:0/i-12:0/0:0) + Anteisopentacosanoyl-CoA => TG(i-21:0/i-12:0/a-25:0) + Coenzyme A
DG(i-21:0/i-12:0/0:0) + Isododecanoyl-CoA => TG(i-21:0/i-12:0/i-12:0) + Coenzyme A
DG(i-21:0/i-12:0/0:0) + Isotridecanoyl-CoA => TG(i-21:0/i-12:0/i-13:0) + Coenzyme A
DG(i-21:0/i-12:0/0:0) + Isotetradecanoyl-CoA => TG(i-21:0/i-12:0/i-14:0) + Coenzyme A
DG(i-21:0/i-12:0/0:0) + Isopentadecanoyl-CoA => TG(i-21:0/i-12:0/i-15:0) + Coenzyme A
DG(i-21:0/i-12:0/0:0) + Isohexadecanoyl-CoA => TG(i-21:0/i-12:0/i-16:0) + Coenzyme A
DG(i-21:0/i-12:0/0:0) + Isoheptadecanoyl-CoA => TG(i-21:0/i-12:0/i-17:0) + Coenzyme A
DG(i-21:0/i-12:0/0:0) + Isooctadecanoyl-CoA => TG(i-21:0/i-12:0/i-18:0) + Coenzyme A
DG(i-21:0/i-12:0/0:0) + Isononadecanoyl-CoA => TG(i-21:0/i-12:0/i-19:0) + Coenzyme A
DG(i-21:0/i-12:0/0:0) + Isoeicosanoyl-CoA => TG(i-21:0/i-12:0/i-20:0) + Coenzyme A
DG(i-21:0/i-12:0/0:0) + Isodocosanoyl-CoA => TG(i-21:0/i-12:0/i-22:0) + Coenzyme A
DG(i-21:0/i-12:0/0:0) + Isotetracosanoyl-CoA => TG(i-21:0/i-12:0/i-24:0) + Coenzyme A
DG(i-21:0/i-13:0/0:0) + Decanoyl-CoA => TG(i-21:0/i-13:0/10:0) + Coenzyme A
DG(i-21:0/i-13:0/0:0) + Lauroyl-CoA => TG(i-21:0/i-13:0/12:0) + Coenzyme A
DG(i-21:0/i-13:0/0:0) + Tridecanoyl-CoA => TG(i-21:0/i-13:0/13:0) + Coenzyme A
DG(i-21:0/i-13:0/0:0) + Tetradecanoyl-CoA  => TG(i-21:0/i-13:0/14:0) + Coenzyme A
DG(i-21:0/i-13:0/0:0) + Pentadecanoyl-CoA => TG(i-21:0/i-13:0/15:0) + Coenzyme A
DG(i-21:0/i-13:0/0:0) + Palmityl-CoA => TG(i-21:0/i-13:0/16:0) + Coenzyme A
DG(i-21:0/i-13:0/0:0) + Heptadecanoyl-CoA => TG(i-21:0/i-13:0/17:0) + Coenzyme A
DG(i-21:0/i-13:0/0:0) + Stearoyl-CoA => TG(i-21:0/i-13:0/18:0) + Coenzyme A
DG(i-21:0/i-13:0/0:0) + Nonadecanoyl-CoA => TG(i-21:0/i-13:0/19:0) + Coenzyme A
DG(i-21:0/i-13:0/0:0) + Eicosanoyl-CoA => TG(i-21:0/i-13:0/20:0) + Coenzyme A
DG(i-21:0/i-13:0/0:0) + Heneicosanoyl-CoA => TG(i-21:0/i-13:0/21:0) + Coenzyme A
DG(i-21:0/i-13:0/0:0) + Docosanoyl-CoA => TG(i-21:0/i-13:0/22:0) + Coenzyme A
DG(i-21:0/i-13:0/0:0) + Octanoyl-CoA => TG(i-21:0/i-13:0/8:0) + Coenzyme A
DG(i-21:0/i-13:0/0:0) + Anteisotridecanoyl-CoA => TG(i-21:0/i-13:0/a-13:0) + Coenzyme A
DG(i-21:0/i-13:0/0:0) + Anteisopentadecanoyl-CoA => TG(i-21:0/i-13:0/a-15:0) + Coenzyme A
DG(i-21:0/i-13:0/0:0) + Anteisoheptadecanoyl-CoA => TG(i-21:0/i-13:0/a-17:0) + Coenzyme A
DG(i-21:0/i-13:0/0:0) + Anteisoheneicosanoyl-CoA => TG(i-21:0/i-13:0/a-21:0) + Coenzyme A
DG(i-21:0/i-13:0/0:0) + Anteisopentacosanoyl-CoA => TG(i-21:0/i-13:0/a-25:0) + Coenzyme A
DG(i-21:0/i-13:0/0:0) + Isododecanoyl-CoA => TG(i-21:0/i-13:0/i-12:0) + Coenzyme A
DG(i-21:0/i-13:0/0:0) + Isotridecanoyl-CoA => TG(i-21:0/i-13:0/i-13:0) + Coenzyme A
DG(i-21:0/i-13:0/0:0) + Isotetradecanoyl-CoA => TG(i-21:0/i-13:0/i-14:0) + Coenzyme A
DG(i-21:0/i-13:0/0:0) + Isopentadecanoyl-CoA => TG(i-21:0/i-13:0/i-15:0) + Coenzyme A
DG(i-21:0/i-13:0/0:0) + Isohexadecanoyl-CoA => TG(i-21:0/i-13:0/i-16:0) + Coenzyme A
DG(i-21:0/i-13:0/0:0) + Isoheptadecanoyl-CoA => TG(i-21:0/i-13:0/i-17:0) + Coenzyme A
DG(i-21:0/i-13:0/0:0) + Isooctadecanoyl-CoA => TG(i-21:0/i-13:0/i-18:0) + Coenzyme A
DG(i-21:0/i-13:0/0:0) + Isononadecanoyl-CoA => TG(i-21:0/i-13:0/i-19:0) + Coenzyme A
DG(i-21:0/i-13:0/0:0) + Isoeicosanoyl-CoA => TG(i-21:0/i-13:0/i-20:0) + Coenzyme A
DG(i-21:0/i-13:0/0:0) + Isodocosanoyl-CoA => TG(i-21:0/i-13:0/i-22:0) + Coenzyme A
DG(i-21:0/i-13:0/0:0) + Isotetracosanoyl-CoA => TG(i-21:0/i-13:0/i-24:0) + Coenzyme A
DG(i-21:0/i-14:0/0:0) + Decanoyl-CoA => TG(i-21:0/i-14:0/10:0) + Coenzyme A
DG(i-21:0/i-14:0/0:0) + Lauroyl-CoA => TG(i-21:0/i-14:0/12:0) + Coenzyme A
DG(i-21:0/i-14:0/0:0) + Tridecanoyl-CoA => TG(i-21:0/i-14:0/13:0) + Coenzyme A
DG(i-21:0/i-14:0/0:0) + Tetradecanoyl-CoA  => TG(i-21:0/i-14:0/14:0) + Coenzyme A
DG(i-21:0/i-14:0/0:0) + Pentadecanoyl-CoA => TG(i-21:0/i-14:0/15:0) + Coenzyme A
DG(i-21:0/i-14:0/0:0) + Palmityl-CoA => TG(i-21:0/i-14:0/16:0) + Coenzyme A
DG(i-21:0/i-14:0/0:0) + Heptadecanoyl-CoA => TG(i-21:0/i-14:0/17:0) + Coenzyme A
DG(i-21:0/i-14:0/0:0) + Stearoyl-CoA => TG(i-21:0/i-14:0/18:0) + Coenzyme A
DG(i-21:0/i-14:0/0:0) + Nonadecanoyl-CoA => TG(i-21:0/i-14:0/19:0) + Coenzyme A
DG(i-21:0/i-14:0/0:0) + Eicosanoyl-CoA => TG(i-21:0/i-14:0/20:0) + Coenzyme A
DG(i-21:0/i-14:0/0:0) + Heneicosanoyl-CoA => TG(i-21:0/i-14:0/21:0) + Coenzyme A
DG(i-21:0/i-14:0/0:0) + Docosanoyl-CoA => TG(i-21:0/i-14:0/22:0) + Coenzyme A
DG(i-21:0/i-14:0/0:0) + Octanoyl-CoA => TG(i-21:0/i-14:0/8:0) + Coenzyme A
DG(i-21:0/i-14:0/0:0) + Anteisotridecanoyl-CoA => TG(i-21:0/i-14:0/a-13:0) + Coenzyme A
DG(i-21:0/i-14:0/0:0) + Anteisopentadecanoyl-CoA => TG(i-21:0/i-14:0/a-15:0) + Coenzyme A
DG(i-21:0/i-14:0/0:0) + Anteisoheptadecanoyl-CoA => TG(i-21:0/i-14:0/a-17:0) + Coenzyme A
DG(i-21:0/i-14:0/0:0) + Anteisoheneicosanoyl-CoA => TG(i-21:0/i-14:0/a-21:0) + Coenzyme A
DG(i-21:0/i-14:0/0:0) + Anteisopentacosanoyl-CoA => TG(i-21:0/i-14:0/a-25:0) + Coenzyme A